Transport in Streptococcus equinus AG46
Subsystem of EMBL GEMs Streptococcus equinus AG46, a genome-scale metabolic model of Streptococcus equinus AG46. It holds 64 reactions and 59 genes.
The model file names no subsystems; reactions are grouped by the subsystem or pathway that their identifiers have in BiGG, VMH, KEGG or MetaCyc, so a group may be only a fragment of its pathway.

- H+ [extracellular space] + 2 Hydroxymethyl phenol [extracellular space] <-> H+ [cytosol] + 2 Hydroxymethyl phenol [cytosol]. 2  hydroxymethyl phenol transport inout via proton symport, no gene assigned.
- H+ [extracellular space] + 2-Phosphoglycolate [extracellular space] <-> 2-Phosphoglycolate [cytosol] + H+ [cytosol]. 2 Phosphoglycolate transport inout via proton symport, no gene assigned.
- L Arabinitol [extracellular space] <-> L Arabinitol [cytosol]. L arabinitol transport via passive diffusion, no gene assigned.
- 4-Aminobenzoate [extracellular space] <-> 4-Aminobenzoate [cytosol]. 4 aminobenzoate extracellular to cytosol, no gene assigned.
- Phosphoenolpyruvate [cytosol] + Arbutin [extracellular space] -> Arbutin 6-phosphate [cytosol] + Pyruvate [cytosol]. Arbutin transport via PEPPyr PTS, encoded by ACN0NP_RS07995 [WP_003064009_1] and ptsP [WP_021141960_1] and WP_045798196.1.
- ATP [cytosol] + Calcium [cytosol] + H2O [cytosol] -> ADP [cytosol] + H+ [cytosol] + Phosphate [cytosol] + Calcium [extracellular space]. Calcium efflux  via ABC system (EC 3.6.3, 3.6.3.8), encoded by WP_021142765.1.
- ATP [cytosol] + Cadmium [cytosol] + H2O [cytosol] -> ADP [cytosol] + H+ [cytosol] + Phosphate [cytosol] + Cadmium [extracellular space]. Cadmium transport out via ABC system (EC 3.6.3.46), encoded by WP_045798131.1.
- ATP [cytosol] + Cu2+ [cytosol] + H2O [cytosol] -> ADP [cytosol] + H+ [cytosol] + Phosphate [cytosol] + Cu2+ [extracellular space]. Copper export via ATPase (EC 3.6.3.4), encoded by WP_045798206.1.
- ATP [cytosol] + H2O [cytosol] + L-Cystathionine [extracellular space] -> ADP [cytosol] + L-Cystathionine [cytosol] + H+ [cytosol] + Phosphate [cytosol]. L cystine transport via ABC system, no gene assigned.
- H+ [extracellular space] + Diacetyl [cytosol] -> H+ [cytosol] + Diacetyl [extracellular space]. Diacetyl transport out via proton antiport, no gene assigned.
- Dodecanoate (n-C12:0) [periplasm] + H+ [periplasm] -> Dodecanoate (n-C12:0) [cytosol] + H+ [cytosol]. Dodecanoate transport via proton symport, no gene assigned.
- H+ [extracellular space] + Dextrin [extracellular space] -> H+ [cytosol] + Dextrin [cytosol]. Dextrin transport in via proton symport, no gene assigned.
- ATP [cytosol] + H2O [cytosol] + Cys-Gly [extracellular space] -> ADP [cytosol] + Cys-Gly [cytosol] + H+ [cytosol] + Phosphate [cytosol]. Dipeptide transport via ABC system  cgly, encoded by ACN0NP_RS06510 [WP_021141673_1] and WP_024343852.1 and WP_024344766.1 and ACN0NP_RS06520 [WP_024344767_1].
- ATP [cytosol] + H2O [cytosol] + Fe2+ [extracellular space] -> ADP [cytosol] + Fe2+ [cytosol] + H+ [cytosol] + Phosphate [cytosol]. Iron (II) transport via ABC system, encoded by obgE [WP_021142623_1] or WP_045798073.1 or WP_045798141.1 or (WP_004232868.1 and ACN0NP_RS07600 [WP_045798142_1]) or (WP_045798141.1 and ACN0NP_RS07600 [WP_045798142_1]).
- Fe3+ [extracellular space] -> Fe3+ [cytosol]. Ferric iron uptake, plasma membrane, no gene assigned.
- Phosphoenolpyruvate [cytosol] + D-Fructose [extracellular space] -> D-Fructose 1-phosphate [cytosol] + Pyruvate [cytosol]. D-fructose transport via PEP:Pyr PTS, encoded by WP_039698122.1 or (ACN0NP_RS07995 [WP_003064009_1] and ptsP [WP_021141960_1] and WP_039698122.1).
- Phosphoenolpyruvate [cytosol] + D-Glucosamine [extracellular space] -> D-Glucosamine 6-phosphate [cytosol] + Pyruvate [cytosol]. D-glucosamine transport via PEP:Pyr PTS, no gene assigned.
- D-Gluconate [extracellular space] + H+ [extracellular space] <-> D-Gluconate [cytosol] + H+ [cytosol]. D-gluconate transport via proton symport, reversible, no gene assigned.
- Phosphoenolpyruvate [cytosol] + D-Glucose [extracellular space] -> D-Glucose 6-phosphate [cytosol] + Pyruvate [cytosol]. D-glucose transport via PEP:Pyr PTS, encoded by ACN0NP_RS07995 [WP_003064009_1] and ptsP [WP_021141960_1] and WP_045798281.1.
- D-Glucuronate [extracellular space] + H+ [extracellular space] <-> D-Glucuronate [cytosol] + H+ [cytosol]. D-glucuronate transport via proton symport, reversible, no gene assigned.
- ATP [cytosol] + H2O [cytosol] + L-Glutamine [extracellular space] -> ADP [cytosol] + L-Glutamine [cytosol] + H+ [cytosol] + Phosphate [cytosol]. L-glutamine transport via ABC system (EC 3.6.3.21), encoded by (WP_045797989.1 and WP_045798539.1 and WP_045798594.1) or (WP_004232799.1 and ACN0NP_RS02110 [WP_004232801_1] and ACN0NP_RS02095 [WP_024343734_1] and WP_045797685.1).
- ATP [cytosol] + H2O [cytosol] + L-Glutamate [extracellular space] -> ADP [cytosol] + L-Glutamate [cytosol] + H+ [cytosol] + Phosphate [cytosol]. L-glutamate transport via ABC system (EC 3.6.3.21), encoded by ACN0NP_RS07595 [WP_004230766_1] and ACN0NP_RS06450 [WP_021141661_1].
- Glycine betaine [extracellular space] + H+ [extracellular space] <-> Glycine betaine [cytosol] + H+ [cytosol]. Glycine betaine transport via proton symport, reversible, no gene assigned.
- H+ [periplasm] + Hexadecanoate (n-C16:0) [periplasm] -> H+ [cytosol] + Hexadecanoate (n-C16:0) [cytosol]. Hexadecanoate transport via proton symport, encoded by WP_045798338.1.
- H+ [extracellular space] + L-Histidine [extracellular space] <-> H+ [cytosol] + L-Histidine [cytosol]. L histidine reversible transport via proton symport, encoded by WP_045797848.1.
- H+ [extracellular space] + 4-Hydroxyphenylacetate [extracellular space] <-> H+ [cytosol] + 4-Hydroxyphenylacetate [cytosol]. Ydroxyphenylacetate transport in via proton symporter, no gene assigned.
- H+ [extracellular space] + Hydroquinone [extracellular space] <-> H+ [cytosol] + Hydroquinone [cytosol]. Hydroquinone transport inout via proton symport, no gene assigned.
- H+ [extracellular space] + Magnesium [extracellular space] + Isocitrate [extracellular space] -> H+ [cytosol] + Isocitrate [cytosol] + Magnesium [cytosol]. Isocitrate transport in via Mg complex, no gene assigned.
- Indole 3 acetaldehyde [cytosol] <-> Indole 3 acetaldehyde [extracellular space]. Indoleacetaldehyde transport  extracellular, no gene assigned.
- H+ [extracellular space] + L-Isoleucine [extracellular space] <-> H+ [cytosol] + L-Isoleucine [cytosol]. L isoleucine reversible transport via proton symport, encoded by WP_045798510.1.
- Phosphoenolpyruvate [cytosol] + Lactose [extracellular space] -> Pyruvate [cytosol] + Lactose-6-phosphate [cytosol]. Lactose transport via PEP:Pyr PTS, encoded by ACN0NP_RS06030 [WP_021141568_1] and ACN0NP_RS06035 [WP_027968077_1].
- H+ [extracellular space] + L-Leucine [extracellular space] <-> H+ [cytosol] + L-Leucine [cytosol]. L leucine reversible transport via proton symport, encoded by WP_045798510.1.
- L-Lactate [cytosol] + Sodium [cytosol] + 2 H+ [extracellular space] + L-Malate [extracellular space] -> 2 H+ [cytosol] + L-Malate [cytosol] + L-Lactate [extracellular space] + Sodium [extracellular space]. Malate HNa lactate antiporter, no gene assigned.
- L-Malate [extracellular space] + Sodium [extracellular space] -> L-Malate [cytosol] + Sodium [cytosol]. Namalate symporter, encoded by WP_039697848.1.
- ATP [cytosol] + H2O [cytosol] + Maltose [extracellular space] -> ADP [cytosol] + H+ [cytosol] + Maltose [cytosol] + Phosphate [cytosol]. Maltose transport via ABC system (EC 3.6.3.19), encoded by WP_045798254.1 and WP_045798255.1 and ACN0NP_RS05930 [WP_045798270_1].
- H+ [extracellular space] + D-Mannose 1-phosphate [extracellular space] <-> H+ [cytosol] + D-Mannose 1-phosphate [cytosol]. MAN1P transport inout via proton symport, no gene assigned.
- H+ [extracellular space] + D-Mannose 6-phosphate [extracellular space] <-> H+ [cytosol] + D-Mannose 6-phosphate [cytosol]. MAN6P transport inout via proton symport, no gene assigned.
- ATP [cytosol] + H2O [cytosol] + L-Methionine [extracellular space] -> ADP [cytosol] + H+ [cytosol] + L-Methionine [cytosol] + Phosphate [cytosol]. L-methionine transport via ABC system, encoded by WP_045797837.1 and WP_045798190.1 and WP_045798539.1 and WP_045798594.1.
- ATP [cytosol] + H2O [cytosol] + L Methionine S oxide [extracellular space] -> ADP [cytosol] + H+ [cytosol] + Phosphate [cytosol] + L Methionine S oxide [cytosol]. L methionine S oxide transport via ABC system, encoded by WP_045797837.1 and WP_045798190.1 and WP_045798539.1 and WP_045798594.1.
- ATP [cytosol] + H2O [cytosol] + Magnesium [extracellular space] -> ADP [cytosol] + H+ [cytosol] + Magnesium [cytosol] + Phosphate [cytosol]. Magnesium transport via ABC system (EC 3.6.3.2), encoded by WP_024343577.1.
- ATP [cytosol] + H2O [cytosol] + Mn2+ [extracellular space] -> ADP [cytosol] + H+ [cytosol] + Mn2+ [cytosol] + Phosphate [cytosol]. Manganese transport via ABC system (EC 3.6.3.35), encoded by WP_045797718.1.
- H+ [extracellular space] + Mn2+ [extracellular space] -> H+ [cytosol] + Mn2+ [cytosol]. Manganese transport in via proton symport, encoded by WP_045798151.1.
- H+ [periplasm] + Undecaprenyl diphosphate galactose-rhamnose-mannose-abequose-acetyl [cytosol] -> H+ [cytosol] + Undecaprenyl diphosphate galactose-rhamnose-mannose-abequose-acetyl [periplasm]. O-antigen unit (O5) translocase, no gene assigned.
- Undecaprenyl diphosphate galactose-rhamnose-mannose-abequose-acetyl [periplasm] -> Undecaprenyl diphosphate galactose-rhamnose-mannose-abequose-acetyl [extracellular space]. O-antigen unit (O5) translocase, no gene assigned.
- H+ [periplasm] + Octadecanoate (n-C18:0) [periplasm] -> H+ [cytosol] + Octadecanoate (n-C18:0) [cytosol]. Octadecanoate transport via proton symport, no gene assigned.
- H+ [periplasm] + Octadecenoate (n-C18:1) [periplasm] -> H+ [cytosol] + Octadecenoate (n-C18:1) [cytosol]. Octadecenoate transport via proton symport, no gene assigned.
- Phthiocerol dimycocerosate A (Mtb) [cytosol] -> Phthiocerol dimycocerosate A (Mtb) [extracellular space]. Pdima translocase, no gene assigned.
- ATP [cytosol] + H2O [cytosol] + Phosphate [extracellular space] -> ADP [cytosol] + H+ [cytosol] + 2 Phosphate [cytosol]. Phosphate transport via ABC system (EC 3.6.3.27), encoded by WP_045797897.1 or (pstA [WP_021142340_1] and pstC [WP_021142341_1] and WP_045797895.1 and WP_045797897.1).
- 3 Sodium [extracellular space] + Phosphate [extracellular space] -> 3 Sodium [cytosol] + Phosphate [cytosol]. Phosphate transport in/out via three Na+ symporter, encoded by WP_045798204.1.
- H+ [extracellular space] + D-O-Phosphoserine [extracellular space] <-> H+ [cytosol] + D-O-Phosphoserine [cytosol]. D O Phosphoserine transport inout via proton symport, no gene assigned.
- H+ [extracellular space] + Riboflavin [extracellular space] -> H+ [cytosol] + Riboflavin [cytosol]. Riboflavin transport in via proton symport, encoded by WP_080931004.1.
- Phosphoenolpyruvate [cytosol] + Salicin [extracellular space] -> Pyruvate [cytosol] + Salicin 6-phosphate [cytosol]. Salicin transport via PEP:Pyr PTS, encoded by ACN0NP_RS07995 [WP_003064009_1] and ptsP [WP_021141960_1] and WP_045798196.1.
- H+ [extracellular space] + Sulfate [extracellular space] -> H+ [cytosol] + Sulfate [cytosol]. Sulfate transport in via proton symport, encoded by WP_039692036.1.
- ATP [cytosol] + H2O [cytosol] + Spermidine [extracellular space] -> ADP [cytosol] + H+ [cytosol] + Phosphate [cytosol] + Spermidine [cytosol]. Spermidine transport via ABC system (EC 3.6.3.31), encoded by ACN0NP_RS00430 [WP_021142407_1] and ACN0NP_RS00435 [WP_021142408_1] and WP_024344006.1 and WP_045797856.1.
- Sulfur [extracellular space] <-> Sulfur [cytosol]. Sulfur diffusion, spontaneous (no gene).
- Phosphoenolpyruvate [cytosol] + Sucrose [extracellular space] -> Pyruvate [cytosol] + Sucrose 6-phosphate [cytosol]. Sucrose transport via PEP:Pyr PTS, encoded by WP_045798394.1 or (ACN0NP_RS07995 [WP_003064009_1] and ptsP [WP_021141960_1] and WP_045797885.1).
- Phosphoenolpyruvate [cytosol] + Trehalose [extracellular space] -> Pyruvate [cytosol] + Alpha,alpha'-Trehalose 6-phosphate [cytosol]. Trehalose transport via PEP:Pyr PTS (EC 2.7.1.69), encoded by ACN0NP_RS07995 [WP_003064009_1] and ptsP [WP_021141960_1] and WP_045797885.1.
- H+ [periplasm] + Tetradecanoate (n-C14:0) [periplasm] -> H+ [cytosol] + Tetradecanoate (n-C14:0) [cytosol]. Tetradecanoate transport via proton symport, no gene assigned.
- H+ [extracellular space] + Urate [extracellular space] <-> H+ [cytosol] + Urate [cytosol]. Urate permease, encoded by WP_024344154.1.
- H+ [extracellular space] + L-Valine [extracellular space] <-> H+ [cytosol] + L-Valine [cytosol]. L valine reversible transport via proton symport, encoded by WP_045798510.1.
- H+ [extracellular space] + Xanthine [extracellular space] -> H+ [cytosol] + Xanthine [cytosol]. Xanthine transport in via proton symport, encoded by WP_024344154.1.
- ATP [cytosol] + H2O [cytosol] + Zinc [extracellular space] -> ADP [cytosol] + H+ [cytosol] + Phosphate [cytosol] + Zinc [cytosol]. Zinc transport via ABC system (EC 3.6.3.5), encoded by WP_045797718.1.
- ATP [cytosol] + H2O [cytosol] + Co2+ [extracellular space] -> ADP [cytosol] + Co2+ [cytosol] + H+ [cytosol] + Phosphate [cytosol]. Cobalt transport via ABC system, encoded by (WP_021143018.1 and WP_024343619.1) or (ACN0NP_RS04585 [WP_024344466_1] and ACN0NP_RS04590 [WP_024344467_1] and WP_039697754.1).
- Co2+ [cytosol] <-> Co2+ [extracellular space]. Cobalt (Co+2) transport via diffusion (extracellular to cytoplasm), no gene assigned.

Genes: ACN0NP_RS07995, ptsP, WP_045798196.1, WP_021142765.1, WP_045798131.1, WP_021143018.1, WP_024343619.1, ACN0NP_RS04585, ACN0NP_RS04590, WP_039697754.1, WP_045798206.1, ACN0NP_RS06510, WP_024343852.1, WP_024344766.1, ACN0NP_RS06520, obgE, WP_045798073.1, WP_045798141.1, WP_004232868.1, ACN0NP_RS07600, WP_039698122.1, WP_045798281.1, WP_045797989.1, WP_045798539.1, WP_045798594.1, WP_004232799.1, ACN0NP_RS02110, ACN0NP_RS02095, WP_045797685.1, ACN0NP_RS07595, ACN0NP_RS06450, WP_045798338.1, WP_045797848.1, WP_045798510.1, ACN0NP_RS06030, ACN0NP_RS06035, WP_039697848.1, WP_045798254.1, WP_045798255.1, ACN0NP_RS05930, WP_045797837.1, WP_045798190.1, WP_024343577.1, WP_045797718.1, WP_045798151.1, WP_045797897.1, pstA, pstC, WP_045797895.1, WP_045798204.1, WP_080931004.1, WP_039692036.1, ACN0NP_RS00430, ACN0NP_RS00435, WP_024344006.1, WP_045797856.1, WP_045798394.1, WP_045797885.1, WP_024344154.1